Organism: Bos taurus
Category: Metabolic

Summary
A triglyceride (TG, triacylglycerol, TAG, or triacylglyceride) is an ester derived from glycerol and three fatty acids. Triglycerides are the main constituents of body fat in humans and other animals, as well as vegetable fat. They are also present in the blood to enable the bidirectional transference of adipose fat and blood glucose from the liver, and are a major component of human skin oils (Wikipedia). De novo biosynthesis of triglycerides is also known as the phosphatidic acid pathway, and it is mainly associated with the liver and adipose tissue. All membrane-localized enzymes are coloured dark green in the image. First, dihydroxyacetone phosphate (or glycerone phosphate) from glycolysis is used by the cytosolic enzyme glycerol-3-phosphate dehydrogenase [NAD(+)] to synthesize sn-glycerol 3-phosphate. Second, the mitochondrial outer membrane enzyme glycerol-3-phosphate acyltransferase esterifies an acyl-group to the sn-1 position of sn-glycerol 3-phosphate to form 1-acyl-sn-glycerol 3-phosphate (lysophosphatidic acid or LPA). The next three steps are localized to the endoplasmic reticulum membrane. The enzyme 1-acyl-sn-glycerol-3-phosphate acyltransferase converts LPA into phosphatidic acid (1,2-diacyl-sn-glycerol 3-phosphate) by esterifying an acyl-group to the sn-2 position of the glycerol backbone. Next, magnesium-dependent phosphatidate phosphatase catalyzes the conversion of phosphatidic acid into diacylglycerol. Last, the enzyme diacylglycerol O-acyltransferase synthesizes triacylglycerol from diacylglycerol and a fatty acyl-CoA.

Reactions and transport
1. NADH + Dihydroxyacetone phosphate + Hydrogen Ion => NAD + Glycerol 3-phosphate; catalyst: Glycerol-3-phosphate dehydrogenase [NAD(+)], cytoplasmic (GPD1)
2. Palmityl-CoA + Glycerol 3-phosphate => Coenzyme A + LPA(16:0/0:0); catalyst: Dihydroxyacetone phosphate acyltransferase (GNPAT)
3. Transport: LPA(16:0/0:0) [Mitochondrial Outer Membrane] => LPA(16:0/0:0) [Endoplasmic Reticulum Membrane]
4. LPA(16:0/0:0) + Palmitoleyl-CoA => Coenzyme A + PA(16:0/16:1(9Z)); catalyst: 1-acyl-sn-glycerol-3-phosphate acyltransferase alpha (AGPAT1)
5. Water + PA(16:0/16:1(9Z)) => DG(16:0/16:1(9Z)/0:0) + Phosphate; catalyst: Lipin 1 (LPIN1)
6. DG(16:0/16:1(9Z)/0:0) + Adrenoyl-CoA => Coenzyme A + TG(16:0/16:1(9Z)/22:4(7Z,10Z,13Z,16Z)); catalyst: Diacylglycerol O-acyltransferase 1 (DGAT1)

Linked pathways
Glycolysis via Dihydroxyacetone phosphate

Proteins
Glycerol-3-phosphate dehydrogenase [NAD(+)], cytoplasmic (GPD1, Q5EA88); Dihydroxyacetone phosphate acyltransferase (GNPAT, A4IF87); Lipin 1 (LPIN1, E1BPE8); Diacylglycerol O-acyltransferase 1 (DGAT1, Q8MK44); 1-acyl-sn-glycerol-3-phosphate acyltransferase alpha (AGPAT1, Q95JH2)

Metabolites
Adrenoyl-CoA; Coenzyme A; DG(16:0/16:1(9Z)/0:0); Dihydroxyacetone phosphate; Glycerol 3-phosphate; Hydrogen Ion; LPA(16:0/0:0); NAD; NADH; PA(16:0/16:1(9Z)); Palmitoleyl-CoA; Palmityl-CoA; Phosphate; TG(16:0/16:1(9Z)/22:4(7Z,10Z,13Z,16Z)); Water

Pathway: De Novo Triacylglycerol Biosynthesis TG(16:0/16:1(9Z)/22:4(7Z,10Z,13Z,16Z)) (SMP0073916, PW074932)